One subsystem of L_lactis_310 (DriesClose/Validation-PaRMMoSaHN), a genome-scale metabolic model of an organism or community that the file does not name: 5 reactions and 2 genes.

- 2 H+ + NADH + beta-Alanine ⇌ H2O + NAD + 3-Aminopropanal in the cytosol. 3-aminopropanal:NAD+ oxidoreductase (EC 1.2.1.3, 1.1.1.70), encoded by MAHDIM_12250.
- 2-Oxoglutarate + Putrescine → L-Glutamate + 4-Aminobutanal in the cytosol. putrescine:2-oxoglutarate aminotransferase (EC 2.6.1.82), encoded by MAHDIM_04745.
- 2-Oxoglutarate + 5-Aminopentanoate ⇌ L-Glutamate + 5-Oxopentanoate in the cytosol. 5-Aminopentanoate:2-oxoglutarate aminotransferase (EC 2.6.1.48), encoded by MAHDIM_04745.
- H2O + NAD + 4-Aminobutanal → 2 H+ + NADH + GABA in the cytosol. 4-aminobutanal:NAD+ 1-oxidoreductase (EC 1.2.1.3, 1.1.1.70), encoded by MAHDIM_12250.
- 4-Aminobutanal ⇌ H2O + 1-Pyrroline in the cytosol. rxn05118 (EC 2.6.1.82), encoded by MAHDIM_04745.

Genes: MAHDIM_12250, MAHDIM_04745

Subsystem: L-lysine degradation X